Mada106 (Talon-Jost/SynCom): 2'-deoxy-alpha-D-ribose 1-phosphate degradation
Organism: an organism or community that the file does not name
3 reactions and 2 genes.

1. D-Ribose 1,5-phosphomutase (rxn00778_c0), EC 5.4.2.2, 2.7.5.1
   Ribose 1-phosphate <-> ribose-5-phosphate  (cytosol)
   Genes: gnl_DSMZ_unitig_0_quiver_consensus_2275765_2274350 or gnl_DSMZ_unitig_0_quiver_consensus_2343976_2345406

2. 2-Deoxy-D-ribose 1-phosphate 1,5-phosphomutase (rxn01986_c0), EC 5.4.2.7, 2.7.5.6
   deoxyribose-1-phosphate <-> deoxyribose-5-phosphate  (cytosol)

3. D-Ribose 1,5-phosphomutase (rxn15115_c0), EC 5.4.2.2, 2.7.5.1
   Ribose 1-phosphate <-> alpha-D-Ribose 5-phosphate  (cytosol)
   Genes: gnl_DSMZ_unitig_0_quiver_consensus_2275765_2274350 or gnl_DSMZ_unitig_0_quiver_consensus_2343976_2345406

Genes: gnl_DSMZ_unitig_0_quiver_consensus_2275765_2274350, gnl_DSMZ_unitig_0_quiver_consensus_2343976_2345406